# Carbon metabolism - Escherichia coli BL21(DE3)
KEGG pathway ebe01200
Organism: Escherichia coli BL21(DE3) (Prokaryotes > Bacteria > Enterobacteria > Escherichia)
The steps and any description are KEGG's general ones. This genome's genes are matched to them by orthology.
Class: Pathway map

Glycolysis (Embden-Meyerhof pathway), glucose => pyruvate (module M00001, complete in this genome):
(1) alpha-D-Glucose => alpha-D-Glucose 6-phosphate. ATP + alpha-D-Glucose <=> ADP + alpha-D-Glucose 6-phosphate (R01786, EC 2.7.1.2). Catalysed by glucokinase: glk (B21_02259).
(2) alpha-D-Glucose 6-phosphate <=> D-Fructose 6-phosphate (R13199, EC 5.3.1.9). Catalysed by glucose-6-phosphate isomerase: pgi (B21_03857).
(3) D-Fructose 6-phosphate => D-Fructose 1,6-bisphosphate. ATP + D-Fructose 6-phosphate <=> ADP + D-Fructose 1,6-bisphosphate (R00756, EC 2.7.1.11). Catalysed by 6-phosphofructokinase 1: pfkA (B21_03750); 6-phosphofructokinase 2: pfkB (B21_01680).
(4) D-Fructose 1,6-bisphosphate <=> Glycerone phosphate + D-Glyceraldehyde 3-phosphate (R01068, EC 4.1.2.13). Catalysed by fructose-bisphosphate aldolase, class II: fbaA (B21_02719); fructose-bisphosphate aldolase, class I: fbaB (B21_01989).
(5) Glycerone phosphate <=> D-Glyceraldehyde 3-phosphate. D-Glyceraldehyde 3-phosphate <=> Glycerone phosphate (R01015, EC 5.3.1.1). Catalysed by triosephosphate isomerase (TIM): tpiA (B21_03753).
(6) D-Glyceraldehyde 3-phosphate <=> 3-Phospho-D-glyceroyl phosphate. D-Glyceraldehyde 3-phosphate + Orthophosphate + NAD+ <=> 3-Phospho-D-glyceroyl phosphate + NADH + H+ (R01061, EC 1.2.1.12). Catalysed by glyceraldehyde 3-phosphate dehydrogenase (phosphorylating): gapC (B21_01383), gapA (B21_01736).
(7) 3-Phospho-D-glyceroyl phosphate <=> 3-Phospho-D-glycerate. ATP + 3-Phospho-D-glycerate <=> ADP + 3-Phospho-D-glyceroyl phosphate (R01512, EC 2.7.2.3). Catalysed by phosphoglycerate kinase: pgk (B21_02720).
(8) 3-Phospho-D-glycerate <=> 2-Phospho-D-glycerate. 2-Phospho-D-glycerate <=> 3-Phospho-D-glycerate (R01518, EC 5.4.2.11, 5.4.2.12). Catalysed by 2,3-bisphosphoglycerate-dependent phosphoglycerate mutase: gpmA (B21_00697); 2,3-bisphosphoglycerate-independent phosphoglycerate mutase: gpmM (B21_03421); 2,3-bisphosphoglycerate-dependent phosphoglycerate mutase: ytjC (B21_04236).
(9) 2-Phospho-D-glycerate <=> Phosphoenolpyruvate. 2-Phospho-D-glycerate <=> Phosphoenolpyruvate + H2O (R00658, EC 4.2.1.11). Catalysed by enolase 1/2/3: eno (B21_02586).
(10) Phosphoenolpyruvate => Pyruvate. ATP + Pyruvate <=> ADP + Phosphoenolpyruvate (R00200, EC 2.7.1.40). Catalysed by pyruvate kinase: pykF (B21_01635), pykA (B21_01813).

Citrate cycle (TCA cycle, Krebs cycle) (module M00009, complete in this genome):
(1) Acetyl-CoA + Oxaloacetate <=> Citrate. Citrate + CoA <=> Acetyl-CoA + H2O + Oxaloacetate (R00351, EC 2.3.3.1, 2.3.3.5). Catalysed by citrate synthase: gltA (B21_00669); 2-methylcitrate synthase: prpC (B21_00291).
(2) Citrate => Isocitrate. Citrate <=> cis-Aconitate + H2O (R01325, EC 4.2.1.3). Catalysed by aconitate hydratase: acnA (B21_01264); aconitate hydratase 2 / 2-methylisocitrate dehydratase: acnB (B21_00116). Then: Isocitrate <=> cis-Aconitate + H2O (R01900, EC 4.2.1.3). Catalysed by aconitate hydratase: acnA; aconitate hydratase 2 / 2-methylisocitrate dehydratase: acnB. Alternatively: Citrate <=> Isocitrate (R01324, EC 4.2.1.3). Catalysed by aconitate hydratase: acnA; aconitate hydratase 2 / 2-methylisocitrate dehydratase: acnB.
(3) Isocitrate => 2-Oxoglutarate. Isocitrate + NADP+ <=> Oxalosuccinate + NADPH + H+ (R01899, EC 1.1.1.42). Catalysed by isocitrate dehydrogenase: icd (B21_01142). Then: Oxalosuccinate <=> 2-Oxoglutarate + CO2 (R00268, EC 1.1.1.42). Catalysed by isocitrate dehydrogenase: icd. Alternatively: Isocitrate + NADP+ <=> 2-Oxoglutarate + CO2 + NADPH + H+ (R00267, EC 1.1.1.42). Catalysed by isocitrate dehydrogenase: icd.
(4) 2-Oxoglutarate + Enzyme N6-(lipoyl)lysine => [Dihydrolipoyllysine-residue succinyltransferase] S-succinyldihydrolipoyllysine. 2-Oxoglutarate + Thiamin diphosphate <=> 3-Carboxy-1-hydroxypropyl-ThPP + CO2 (R00621, EC 1.2.4.2). Catalysed by 2-oxoglutarate dehydrogenase E1 component: sucA (B21_00674). Then: 3-Carboxy-1-hydroxypropyl-ThPP + Enzyme N6-(lipoyl)lysine <=> [Dihydrolipoyllysine-residue succinyltransferase] S-succinyldihydrolipoyllysine + Thiamin diphosphate (R03316, EC 1.2.4.2). Catalysed by 2-oxoglutarate dehydrogenase E1 component: sucA. Alternatively: 2-Oxoglutarate + Enzyme N6-(lipoyl)lysine <=> [Dihydrolipoyllysine-residue succinyltransferase] S-succinyldihydrolipoyllysine + CO2 (R01700, EC 1.2.4.2). Catalysed by 2-oxoglutarate dehydrogenase E1 component: sucA.
(5) [Dihydrolipoyllysine-residue succinyltransferase] S-succinyldihydrolipoyllysine => Succinyl-CoA + Enzyme N6-(dihydrolipoyl)lysine. Succinyl-CoA + Enzyme N6-(dihydrolipoyl)lysine <=> CoA + [Dihydrolipoyllysine-residue succinyltransferase] S-succinyldihydrolipoyllysine (R02570, EC 2.3.1.61). Catalysed by 2-oxoglutarate dehydrogenase E2 component (dihydrolipoamide succinyltransferase): sucB (B21_00675).
(6) Enzyme N6-(dihydrolipoyl)lysine => Enzyme N6-(lipoyl)lysine. Enzyme N6-(dihydrolipoyl)lysine + NAD+ <=> Enzyme N6-(lipoyl)lysine + NADH + H+ (R07618, EC 1.8.1.4). Catalysed by dihydrolipoyl dehydrogenase: lpd (B21_00114).
(7) Succinyl-CoA <=> Succinate. ATP + Succinate + CoA <=> ADP + Orthophosphate + Succinyl-CoA (R00405, EC 6.2.1.5). Catalysed by succinyl-CoA synthetase alpha subunit: sucD (B21_00677); succinyl-CoA synthetase beta subunit: sucC (B21_00676).
(8) Succinate <=> Fumarate. Quinone + Succinate <=> Hydroquinone + Fumarate (R02164, EC 1.3.5.1). Catalysed by succinate dehydrogenase flavoprotein subunit: sdhA (B21_00672); succinate dehydrogenase iron-sulfur subunit: sdhB (B21_00673); succinate dehydrogenase cytochrome b subunit: sdhC (B21_00670); succinate dehydrogenase membrane anchor subunit: sdhD (B21_00671); succinate dehydrogenase flavoprotein subunit: frdA (B21_03988); succinate dehydrogenase iron-sulfur subunit: frdB (B21_03987); succinate dehydrogenase subunit C: frdC (B21_03986); succinate dehydrogenase subunit D: frdD (B21_03985).
(9) Fumarate <=> (S)-Malate. (S)-Malate <=> Fumarate + H2O (R01082, EC 4.2.1.2). Catalysed by fumarate hydratase, class I: fumA (B21_01571), fumB (B21_03954); fumarate hydratase, class II: fumC (B21_01570).
(10) (S)-Malate => Oxaloacetate. (S)-Malate + NAD+ <=> Oxaloacetate + NADH + H+ (R00342, EC 1.1.1.37). Catalysed by malate dehydrogenase: mdh (B21_03047). Alternatively: (S)-Malate + Quinone <=> Oxaloacetate + Hydroquinone (R00361, EC 1.1.5.4). Catalysed by malate dehydrogenase (quinone): mqo (B21_02096).

Methylcitrate cycle (module M00982, complete in this genome):
(1) Oxaloacetate + Propanoyl-CoA <=> 2-Methylcitrate. 2-Methylcitrate + CoA <=> Propanoyl-CoA + Oxaloacetate + H2O (R00931, EC 2.3.3.5). Catalysed by 2-methylcitrate synthase: prpC.
(2) 2-Methylcitrate => 2-Methyl-trans-aconitate. Reaction R11263. No gene is listed for this step.
(3) 2-Methyl-trans-aconitate => (Z)-But-2-ene-1,2,3-tricarboxylate. Reaction R11264. No gene is listed for this step.
Alternative to steps 2-3: 2-Methylcitrate => (Z)-But-2-ene-1,2,3-tricarboxylate. 2-Methylcitrate <=> (Z)-But-2-ene-1,2,3-tricarboxylate + H2O (R04424, EC 4.2.1.79). Catalysed by 2-methylcitrate dehydratase: prpD (B21_00292).
(4) (Z)-But-2-ene-1,2,3-tricarboxylate <=> (2S,3R)-3-Hydroxybutane-1,2,3-tricarboxylate. (2S,3R)-3-Hydroxybutane-1,2,3-tricarboxylate <=> (Z)-But-2-ene-1,2,3-tricarboxylate + H2O (R04425, EC 4.2.1.99). Catalysed by aconitate hydratase 2 / 2-methylisocitrate dehydratase: acnB; aconitate hydratase A / 2-methylisocitrate dehydratase: acnA.
(5) (2S,3R)-3-Hydroxybutane-1,2,3-tricarboxylate <=> Succinate. (2S,3R)-3-Hydroxybutane-1,2,3-tricarboxylate <=> Pyruvate + Succinate (R00409, EC 4.1.3.30). Catalysed by isocitrate/methylisocitrate lyase: aceA (B21_03847); methylisocitrate lyase: prpB (B21_00290).
(6) Succinate <=> Fumarate. Reaction R02164 (sdhA, sdhB, sdhC, sdhD, frdA, frdB, frdC, frdD), as in step 8 of module M00009.
(7) Fumarate <=> (S)-Malate. Reaction R01082 (fumA, fumB, fumC), as in step 9 of module M00009.
(8) (S)-Malate => Oxaloacetate. Reaction R00342 (mdh), as in step 10 of module M00009. Alternatively: Reaction R00361 (mqo), as in step 10 of module M00009.

Pentose phosphate pathway, non-oxidative phase, fructose-6P => ribose-5P (module M00007, complete in this genome):
(1) D-Fructose 6-phosphate + D-Glyceraldehyde 3-phosphate <=> D-Erythrose 4-phosphate + D-Xylulose 5-phosphate (R01067, EC 2.2.1.1). Catalysed by transketolase: tktB (B21_02318), tktA (B21_02728).
(2) D-Erythrose 4-phosphate + D-Fructose 6-phosphate <=> Sedoheptulose 7-phosphate + D-Glyceraldehyde 3-phosphate. Sedoheptulose 7-phosphate + D-Glyceraldehyde 3-phosphate <=> D-Erythrose 4-phosphate + D-Fructose 6-phosphate (R08575, EC 2.2.1.2). Catalysed by transaldolase: talB (B21_00008), talA (B21_02317).
(3) Sedoheptulose 7-phosphate + D-Glyceraldehyde 3-phosphate <=> D-Ribose 5-phosphate + D-Xylulose 5-phosphate (R01641, EC 2.2.1.1). Catalysed by transketolase: tktB, tktA.
(4) D-Xylulose 5-phosphate <=> D-Ribulose 5-phosphate. D-Ribulose 5-phosphate <=> D-Xylulose 5-phosphate (R01529, EC 5.1.3.1). Catalysed by ribulose-phosphate 3-epimerase: rpe (B21_03190).
(5) D-Ribulose 5-phosphate <=> D-Ribose 5-phosphate. D-Ribose 5-phosphate <=> D-Ribulose 5-phosphate (R01056, EC 5.3.1.6). Catalysed by ribose 5-phosphate isomerase A: rpiA (B21_02708); ribose 5-phosphate isomerase B: rpiB (B21_03922).

Glyoxylate cycle (module M00012, complete in this genome):
(1) Acetyl-CoA + Oxaloacetate <=> Citrate. Reaction R00351 (gltA, prpC), as in step 1 of module M00009.
(2) Citrate => cis-Aconitate. Reaction R01325 (acnA, acnB), as in step 2 of module M00009.
(3) cis-Aconitate => Isocitrate. Reaction R01900 (acnA, acnB), as in step 2 of module M00009.
(4) Isocitrate => Glyoxylate. Isocitrate <=> Succinate + Glyoxylate (R00479, EC 4.1.3.1). Catalysed by isocitrate/methylisocitrate lyase: aceA.
(5) Acetyl-CoA + Glyoxylate <=> (S)-Malate. (S)-Malate + CoA <=> Acetyl-CoA + H2O + Glyoxylate (R00472, EC 2.3.3.9). Catalysed by malate synthase: glcB (B21_02794), aceB (B21_03846).
(6) (S)-Malate <=> Oxaloacetate. Reaction R00342 (mdh), as in step 10 of module M00009.

Glycine cleavage system (module M00621, complete in this genome):
(1) Glycine + Lipoylprotein <=> [Protein]-S8-aminomethyldihydrolipoyllysine + CO2 (R03425, EC 1.4.4.2). Catalysed by glycine cleavage system P protein (glycine dehydrogenase): gcvP (B21_02698).
(2) [Protein]-S8-aminomethyldihydrolipoyllysine + Tetrahydrofolate <=> Dihydrolipoylprotein + 5,10-Methylenetetrahydrofolate + Ammonia (R04125, EC 2.1.2.10). Catalysed by glycine cleavage system T protein (aminomethyltransferase): gcvT (B21_02700).
(3) Dihydrolipoylprotein => Lipoylprotein. Dihydrolipoylprotein + NAD+ <=> Lipoylprotein + NADH + H+ (R03815, EC 1.8.1.4). Catalysed by dihydrolipoyl dehydrogenase: lpd.
(4) From the substrate of step 2: Glycine + Tetrahydrofolate => Ammonia + 5,10-Methylenetetrahydrofolate. Glycine + Tetrahydrofolate + NAD+ <=> 5,10-Methylenetetrahydrofolate + Ammonia + CO2 + NADH + H+ (R01221, EC 1.4.1.27). Catalysed by glycine cleavage system P protein (glycine dehydrogenase): gcvP; dihydrolipoyl dehydrogenase: lpd; glycine cleavage system T protein (aminomethyltransferase): gcvT; glycine cleavage system H protein: gcvH (B21_02699).

Serine biosynthesis, glycerate-3P => serine (module M00020, complete in this genome):
(1) 3-Phospho-D-glycerate => 3-Phosphonooxypyruvate. 3-Phospho-D-glycerate + NAD+ <=> 3-Phosphonooxypyruvate + NADH + H+ (R01513, EC 1.1.1.95). Catalysed by D-3-phosphoglycerate dehydrogenase / 2-oxoglutarate reductase: serA (B21_02707).
(2) 3-Phosphonooxypyruvate => O-Phospho-L-serine. O-Phospho-L-serine + 2-Oxoglutarate <=> 3-Phosphonooxypyruvate + L-Glutamate (R04173, EC 2.6.1.52). Catalysed by phosphoserine aminotransferase: serC (B21_00918).
(3) O-Phospho-L-serine => L-Serine. O-Phospho-L-serine + H2O <=> L-Serine + Orthophosphate (R00582, EC 3.1.3.3). Catalysed by phosphoserine phosphatase: serB (B21_04229).

Pyruvate oxidation, pyruvate => acetyl-CoA (module M00307, complete in this genome):
(1) Pyruvate + Thiamin diphosphate => 2-(alpha-Hydroxyethyl)thiamine diphosphate. Pyruvate + Thiamin diphosphate <=> 2-(alpha-Hydroxyethyl)thiamine diphosphate + CO2 (R00014, EC 1.2.4.1). Catalysed by pyruvate dehydrogenase E1 component: aceE (B21_00112).
(2) 2-(alpha-Hydroxyethyl)thiamine diphosphate + Enzyme N6-(lipoyl)lysine <=> [Dihydrolipoyllysine-residue acetyltransferase] S-acetyldihydrolipoyllysine + Thiamin diphosphate (R03270, EC 1.2.4.1). Catalysed by pyruvate dehydrogenase E1 component: aceE.
(3) [Dihydrolipoyllysine-residue acetyltransferase] S-acetyldihydrolipoyllysine => Acetyl-CoA + Enzyme N6-(dihydrolipoyl)lysine. Acetyl-CoA + Enzyme N6-(dihydrolipoyl)lysine <=> CoA + [Dihydrolipoyllysine-residue acetyltransferase] S-acetyldihydrolipoyllysine (R02569, EC 2.3.1.12). Catalysed by pyruvate dehydrogenase E2 component (dihydrolipoyllysine-residue acetyltransferase): aceF (B21_00113).
Alternative to steps 1-3: Pyruvate => Acetyl-CoA. Pyruvate + CoA + NAD+ <=> Acetyl-CoA + CO2 + NADH + H+ (R00209, EC 1.2.1.104). Catalysed by pyruvate dehydrogenase E1 component: aceE; dihydrolipoyl dehydrogenase: lpd; pyruvate dehydrogenase E2 component (dihydrolipoyllysine-residue acetyltransferase): aceF. Alternatively: 2 Reduced ferredoxin + Acetyl-CoA + CO2 + 2 H+ <=> 2 Oxidized ferredoxin + Pyruvate + CoA (R01196, EC 1.2.7.1). Catalysed by pyruvate-ferredoxin/flavodoxin oxidoreductase: ydbK (B21_01361). Alternatively: Pyruvate + CoA + Oxidized flavodoxin <=> Acetyl-CoA + CO2 + Reduced flavodoxin (R10866, EC 1.2.8.1). Catalysed by pyruvate-ferredoxin/flavodoxin oxidoreductase: ydbK.
(4) Enzyme N6-(dihydrolipoyl)lysine => Enzyme N6-(lipoyl)lysine. Reaction R07618 (lpd), as in step 6 of module M00009.

Cysteine biosynthesis, serine => cysteine (module M00021, complete in this genome):
(1) L-Serine => O-Acetyl-L-serine. L-Serine + Acetyl-CoA <=> O-Acetyl-L-serine + CoA (R00586, EC 2.3.1.30). Catalysed by serine O-acetyltransferase: cysE (B21_03416).
(2) O-Acetyl-L-serine + Hydrogen sulfide => L-Cysteine. O-Acetyl-L-serine + Hydrogen sulfide <=> L-Cysteine + Acetate (R00897, EC 2.5.1.47). Catalysed by cysteine synthase: cysK (B21_02275).

Phosphate acetyltransferase-acetate kinase pathway, acetyl-CoA => acetate (module M00579, complete in this genome):
(1) Acetyl-CoA <=> Acetyl phosphate. Acetyl-CoA + Orthophosphate <=> CoA + Acetyl phosphate (R00230, EC 2.3.1.8). Catalysed by phosphate acetyltransferase: pta (B21_02182).
(2) Acetyl phosphate <=> Acetate. ATP + Acetate <=> ADP + Acetyl phosphate (R00315, EC 2.7.2.1). Catalysed by acetate kinase: ackA (B21_02181).

Reductive pentose phosphate cycle (Calvin cycle) (module M00165, partly present):
(1) CO2 + D-Ribulose 1,5-bisphosphate => 3-Phospho-D-glycerate. Reaction R00024. No gene is listed for this step.
(2) 3-Phospho-D-glycerate <=> 3-Phospho-D-glyceroyl phosphate. Reaction R01512 (pgk), as in step 7 of module M00001.
(3) 3-Phospho-D-glyceroyl phosphate <=> D-Glyceraldehyde 3-phosphate. Reaction R01061 (gapC, gapA), as in step 6 of module M00001.
(4) D-Glyceraldehyde 3-phosphate <=> Glycerone phosphate. Reaction R01015 (tpiA), as in step 5 of module M00001.
(5) D-Glyceraldehyde 3-phosphate + Glycerone phosphate <=> D-Fructose 1,6-bisphosphate. Reaction R01068 (fbaA, fbaB), as in step 4 of module M00001.
(6) D-Fructose 1,6-bisphosphate => D-Fructose 6-phosphate. D-Fructose 1,6-bisphosphate + H2O <=> D-Fructose 6-phosphate + Orthophosphate (R00762, EC 3.1.3.11). Catalysed by fructose-1,6-bisphosphatase II: yggF (B21_02724), glpX (B21_03759); fructose-1,6-bisphosphatase I: fbp (B21_04064).
(7) D-Fructose 6-phosphate + D-Glyceraldehyde 3-phosphate <=> D-Erythrose 4-phosphate + D-Xylulose 5-phosphate. Reaction R01067 (tktB, tktA), as in step 1 of module M00007.
(8) D-Erythrose 4-phosphate + Glycerone phosphate => Sedoheptulose 1,7-bisphosphate. Sedoheptulose 1,7-bisphosphate <=> Glycerone phosphate + D-Erythrose 4-phosphate (R01829, EC 4.1.2.13). Catalysed by fructose-bisphosphate aldolase, class II: fbaA; fructose-bisphosphate aldolase, class I: fbaB.
(9) From the product of step 7: D-Erythrose 4-phosphate + D-Fructose 6-phosphate <=> Sedoheptulose 7-phosphate + D-Glyceraldehyde 3-phosphate. Reaction R08575 (talB, talA), as in step 2 of module M00007.
(10) From the product of step 8: Sedoheptulose 1,7-bisphosphate => Sedoheptulose 7-phosphate. Reaction R01845. No gene is listed for this step.
(11) Sedoheptulose 7-phosphate + D-Glyceraldehyde 3-phosphate <=> D-Ribose 5-phosphate + D-Xylulose 5-phosphate. Reaction R01641 (tktB, tktA), as in step 3 of module M00007.
(12) D-Ribose 5-phosphate <=> D-Ribulose 5-phosphate. Reaction R01056 (rpiA, rpiB), as in step 5 of module M00007.
(13) From the product of step 11: D-Xylulose 5-phosphate <=> D-Ribulose 5-phosphate. Reaction R01529 (rpe), as in step 4 of module M00007.
(14) D-Ribulose 5-phosphate => D-Ribulose 1,5-bisphosphate. ATP + D-Ribulose 5-phosphate <=> ADP + D-Ribulose 1,5-bisphosphate (R01523, EC 2.7.1.19). Catalysed by phosphoribulokinase: prkB (B21_03158).

Pentose phosphate pathway (Pentose phosphate cycle) (module M00004, partly present):
(1) beta-D-Glucose 6-phosphate => D-Glucono-1,5-lactone 6-phosphate. beta-D-Glucose 6-phosphate + NADP+ <=> D-Glucono-1,5-lactone 6-phosphate + NADPH + H+ (R02736, EC 1.1.1.363, 1.1.1.49). Catalysed by glucose-6-phosphate 1-dehydrogenase: zwf (B21_01811). Alternatively: beta-D-Glucose 6-phosphate + NAD+ <=> D-Glucono-1,5-lactone 6-phosphate + NADH + H+ (R10907, EC 1.1.1.363). Catalysed by glucose-6-phosphate 1-dehydrogenase: zwf.
(2) D-Glucono-1,5-lactone 6-phosphate => 6-Phospho-D-gluconate. Reaction R02035. No gene is listed for this step.
(3) 6-Phospho-D-gluconate => D-Ribulose 5-phosphate. 6-Phospho-D-gluconate + NADP+ <=> D-Ribulose 5-phosphate + CO2 + NADPH + H+ (R01528, EC 1.1.1.44). Catalysed by 6-phosphogluconate dehydrogenase: gnd (B21_01917). Alternatively: 6-Phospho-D-gluconate + NAD+ <=> D-Ribulose 5-phosphate + CO2 + NADH + H+ (R10221, EC 1.1.1.343). Catalysed by 6-phosphogluconate dehydrogenase: gnd.
(4) D-Ribulose 5-phosphate <=> D-Xylulose 5-phosphate. Reaction R01529 (rpe), as in step 4 of module M00007.
(5) From the product of step 3: D-Ribulose 5-phosphate <=> D-Ribose 5-phosphate. Reaction R01056 (rpiA, rpiB), as in step 5 of module M00007.
(6) D-Ribose 5-phosphate + D-Xylulose 5-phosphate <=> Sedoheptulose 7-phosphate + D-Glyceraldehyde 3-phosphate. Reaction R01641 (tktB, tktA), as in step 3 of module M00007.
(7) Sedoheptulose 7-phosphate + D-Glyceraldehyde 3-phosphate <=> D-Erythrose 4-phosphate + D-Fructose 6-phosphate. Reaction R08575 (talB, talA), as in step 2 of module M00007.
(8) D-Erythrose 4-phosphate + D-Xylulose 5-phosphate <=> D-Fructose 6-phosphate + D-Glyceraldehyde 3-phosphate. Reaction R01067 (tktB, tktA), as in step 1 of module M00007.
(9) D-Fructose 6-phosphate <=> alpha-D-Glucose 6-phosphate. Reaction R13199 (pgi), as in step 2 of module M00001.
(10) alpha-D-Glucose 6-phosphate <=> beta-D-Glucose 6-phosphate (R02739, EC 5.3.1.9). Catalysed by glucose-6-phosphate isomerase: pgi.

Reductive citrate cycle (Arnon-Buchanan cycle) (module M00173, partly present):
(1) Acetyl-CoA <=> Pyruvate. Reaction R01196 (ydbK), as in the alternative to steps 1-3 of module M00307. Alternatively: Reaction R10866 (ydbK), as in the alternative to steps 1-3 of module M00307.
(2) Pyruvate => Phosphoenolpyruvate. ATP + Pyruvate + H2O <=> AMP + Phosphoenolpyruvate + Orthophosphate (R00199, EC 2.7.9.2). Catalysed by pyruvate, water dikinase: pps (B21_01660).
(3) Phosphoenolpyruvate => Oxaloacetate. Orthophosphate + Oxaloacetate <=> H2O + Phosphoenolpyruvate + CO2 (R00345, EC 4.1.1.31). Catalysed by phosphoenolpyruvate carboxylase: ppc (B21_03790).
(4) Oxaloacetate <=> (S)-Malate. Reaction R00342 (mdh), as in step 10 of module M00009.
(5) (S)-Malate <=> Fumarate. Reaction R01082 (fumA, fumB, fumC), as in step 9 of module M00009.
(6) Fumarate <=> Succinate. Reaction R02164 (sdhA, sdhB, sdhC, sdhD, frdA, frdB, frdC, frdD), as in step 8 of module M00009.
(7) Succinate <=> Succinyl-CoA. Reaction R00405 (sucD, sucC), as in step 7 of module M00009.
(8) Succinyl-CoA <=> 2-Oxoglutarate. Reaction R01197. No gene is listed for this step.
(9) 2-Oxoglutarate <=> Isocitrate. Reaction R00267 (icd), as in step 3 of module M00009.
(10) Isocitrate => cis-Aconitate. Reaction R01900 (acnA, acnB), as in step 2 of module M00009.
(11) cis-Aconitate => Citrate. Reaction R01325 (acnA, acnB), as in step 2 of module M00009.
(12) Citrate => (3S)-Citryl-CoA. Reaction R01322. No gene is listed for this step.
(13) (3S)-Citryl-CoA => Oxaloacetate + Acetyl-CoA. Reaction R00354. No gene is listed for this step.

Semi-phosphorylative Entner-Doudoroff pathway, gluconate => glycerate-3P (module M00308, partly present):
(1) D-Gluconic acid => 2-Dehydro-3-deoxy-D-gluconate. Reaction R01538. No gene is listed for this step.
(2) 2-Dehydro-3-deoxy-D-gluconate => 2-Dehydro-3-deoxy-6-phospho-D-gluconate. ATP + 2-Dehydro-3-deoxy-D-gluconate <=> ADP + 2-Dehydro-3-deoxy-6-phospho-D-gluconate (R01541, EC 2.7.1.45). Catalysed by 2-dehydro-3-deoxygluconokinase: kdgK (B21_03327).
(3) 2-Dehydro-3-deoxy-6-phospho-D-gluconate <=> D-Glyceraldehyde 3-phosphate + Pyruvate (R05605, EC 4.1.2.14). Catalysed by 2-dehydro-3-deoxyphosphogluconate aldolase / (4S)-4-hydroxy-2-oxoglutarate aldolase: eda (B21_01809).
(4) D-Glyceraldehyde 3-phosphate <=> 3-Phospho-D-glyceroyl phosphate. Reaction R01061 (gapC, gapA), as in step 6 of module M00001.
(5) 3-Phospho-D-glyceroyl phosphate <=> 3-Phospho-D-glycerate. Reaction R01512 (pgk), as in step 7 of module M00001.

Further reactions:
Acetyl-CoA => Malonyl-CoA. ATP + Acetyl-CoA + HCO3- <=> ADP + Orthophosphate + Malonyl-CoA (R00742, EC 6.4.1.2). Catalysed by acetyl-CoA carboxylase, biotin carboxylase subunit: accC (B21_03065); acetyl-CoA carboxylase carboxyl transferase subunit alpha: accA (B21_00182); acetyl-CoA carboxylase carboxyl transferase subunit beta: accD (B21_02201); acetyl-CoA carboxylase biotin carboxyl carrier protein: accB (B21_03064).
3-Hydroxypropionyl-CoA => Propenoyl-CoA. 3-Hydroxypropionyl-CoA <=> Propenoyl-CoA + H2O (R03045, EC 4.2.1.17). Catalysed by 3-hydroxyacyl-CoA dehydrogenase / enoyl-CoA hydratase / 3-hydroxybutyryl-CoA epimerase: fadJ (B21_02226); 3-hydroxyacyl-CoA dehydrogenase / enoyl-CoA hydratase / 3-hydroxybutyryl-CoA epimerase / enoyl-CoA isomerase: fadB (B21_03686).
(R)-Methylmalonyl-CoA <=> Succinyl-CoA (R00833, EC 5.4.99.2). Catalysed by methylmalonyl-CoA mutase: scpA (B21_02711).
Crotonoyl-CoA <=> (S)-3-Hydroxybutanoyl-CoA. (S)-3-Hydroxybutanoyl-CoA <=> Crotonoyl-CoA + H2O (R03026, EC 4.2.1.150, 4.2.1.17). Catalysed by short-chain-enoyl-CoA hydratase: ybl213 (B21_04036); 3-hydroxyacyl-CoA dehydrogenase / enoyl-CoA hydratase / 3-hydroxybutyryl-CoA epimerase: fadJ; 3-hydroxyacyl-CoA dehydrogenase / enoyl-CoA hydratase / 3-hydroxybutyryl-CoA epimerase / enoyl-CoA isomerase: fadB.
(S)-3-Hydroxybutanoyl-CoA <=> Acetoacetyl-CoA. (S)-3-Hydroxybutanoyl-CoA + NAD+ <=> Acetoacetyl-CoA + NADH + H+ (R01975, EC 1.1.1.35). Catalysed by 3-hydroxyacyl-CoA dehydrogenase / enoyl-CoA hydratase / 3-hydroxybutyryl-CoA epimerase: fadJ; 3-hydroxyacyl-CoA dehydrogenase / enoyl-CoA hydratase / 3-hydroxybutyryl-CoA epimerase / enoyl-CoA isomerase: fadB.
Acetoacetyl-CoA <=> Acetyl-CoA. 2 Acetyl-CoA <=> CoA + Acetoacetyl-CoA (R00238, EC 2.3.1.9). Catalysed by acetyl-CoA C-acetyltransferase: atoB (B21_02110), yqeF (B21_02655).
Hydrogen peroxide => Oxygen. 2 Hydrogen peroxide <=> Oxygen + 2 H2O (R00009, EC 1.11.1.6). Catalysed by catalase: katE (B21_01689).
Glycine => L-Serine. 5,10-Methylenetetrahydrofolate + Glycine + H2O <=> Tetrahydrofolate + L-Serine (R00945, EC 2.1.2.1). Catalysed by glycine hydroxymethyltransferase: glyA (B21_02407).
(S)-Malate <=> Pyruvate. (S)-Malate + NAD+ <=> Pyruvate + CO2 + NADH + H+ (R00214, EC 1.1.1.38). Catalysed by malate dehydrogenase (oxaloacetate-decarboxylating): maeA (B21_01449).
Acetate => Acetyl-CoA. ATP + Acetate + CoA <=> AMP + Diphosphate + Acetyl-CoA (R00235, EC 6.2.1.1). Catalysed by acetyl-CoA synthetase: acs (B21_03901).
CO2 => Formate. CO2 + Hydrogen <=> Formate (R12754, EC 1.17.98.5). Catalysed by formate dehydrogenase (hydrogenase) / hydrogen-dependent carbon dioxide reductase: fdhF (B21_03911).
10-Formyltetrahydrofolate => 5,10-Methenyltetrahydrofolate. 5,10-Methenyltetrahydrofolate + H2O <=> 10-Formyltetrahydrofolate + H+ (R01655, EC 3.5.4.9). Catalysed by methylenetetrahydrofolate dehydrogenase (NADP+) / methenyltetrahydrofolate cyclohydrolase: folD (B21_00484).
5,10-Methenyltetrahydrofolate => 5,10-Methylenetetrahydrofolate. 5,10-Methylenetetrahydrofolate + NADP+ <=> 5,10-Methenyltetrahydrofolate + NADPH (R01220, EC 1.5.1.5). Catalysed by methylenetetrahydrofolate dehydrogenase (NADP+) / methenyltetrahydrofolate cyclohydrolase: folD.
5,10-Methylenetetrahydrofolate => 5-Methyltetrahydrofolate. 5-Methyltetrahydrofolate + NAD+ <=> 5,10-Methylenetetrahydrofolate + NADH + H+ (R07168, EC 1.5.1.54). Catalysed by methylenetetrahydrofolate reductase (NADH): metF (B21_03776).
6-Phospho-D-gluconate => 2-Dehydro-3-deoxy-6-phospho-D-gluconate. 6-Phospho-D-gluconate <=> 2-Dehydro-3-deoxy-6-phospho-D-gluconate + H2O (R02036, EC 4.2.1.12). Catalysed by phosphogluconate dehydratase: edd (B21_01810).
Oxaloacetate => Phosphoenolpyruvate. ATP + Oxaloacetate <=> ADP + Phosphoenolpyruvate + CO2 (R00341, EC 4.1.1.49). Catalysed by phosphoenolpyruvate carboxykinase (ATP): pck (B21_03207).
(S)-Malate <=> Pyruvate + CO2. (S)-Malate + NADP+ <=> Pyruvate + CO2 + NADPH + H+ (R00216, EC 1.1.1.40). Catalysed by malate dehydrogenase (oxaloacetate-decarboxylating)(NADP+): maeB (B21_02316).
D-Ribose 5-phosphate <=> 5-Phospho-alpha-D-ribose 1-diphosphate. ATP + D-Ribose 5-phosphate <=> AMP + 5-Phospho-alpha-D-ribose 1-diphosphate (R01049, EC 2.7.6.1). Catalysed by ribose-phosphate pyrophosphokinase: prs (B21_01192).
Succinate semialdehyde <=> 4-Hydroxybutanoic acid. 4-Hydroxybutanoic acid + NAD+ <=> Succinate semialdehyde + NADH + H+ (R01644, EC 1.1.1.61). Catalysed by 4-hydroxybutyrate dehydrogenase / sulfolactaldehyde 3-reductase: yihU (B21_03716).
2-Oxoglutarate => Succinyl-CoA. 2-Oxoglutarate + CoA + NAD+ <=> Succinyl-CoA + CO2 + NADH + H+ (R08549, EC 1.2.1.105). Catalysed by 2-oxoglutarate dehydrogenase E1 component: sucA; dihydrolipoyl dehydrogenase: lpd; 2-oxoglutarate dehydrogenase E2 component (dihydrolipoamide succinyltransferase): sucB.
alpha-D-Glucose 6-phosphate <=> beta-D-Fructose 6-phosphate (R02740, EC 5.3.1.9). Catalysed by glucose-6-phosphate isomerase: pgi.
L-Serine => Ammonia + Pyruvate. L-Serine <=> Pyruvate + Ammonia (R00220, EC 4.3.1.17, 4.3.1.19). Catalysed by L-serine dehydratase: sdaA (B21_01772), sdaB (B21_02604), tdcG (B21_02930); threonine dehydratase: tdcB (B21_02935), ilvA (B21_03599).
Ammonia => Carbamoyl phosphate. ATP + Ammonia + HCO3- <=> ADP + Carbamoyl phosphate + H2O (R00150, EC 2.7.2.2). Catalysed by carbamate kinase: yahI (B21_00282), ybcF (B21_00476), yqeA (B21_02669), ybl185 (B21_03661).
Formate => CO2. Formate + NAD+ <=> H+ + CO2 + NADH (R00519, EC 1.17.1.9). Catalysed by formate dehydrogenase major subunit: fdoG (B21_03728); formate dehydrogenase iron-sulfur subunit: fdoH (B21_03727); formate dehydrogenase subunit gamma: fdoI (B21_03726).
D-Gluconic acid => 6-Phospho-D-gluconate. ATP + D-Gluconic acid <=> ADP + 6-Phospho-D-gluconate (R01737, EC 2.7.1.12). Catalysed by gluconokinase: gntK (B21_03241), idnK (B21_04098).
Formaldehyde => Formate. S-Formylglutathione + H2O <=> Formate + Glutathione (R00527, EC 3.1.2.12). Catalysed by S-formylglutathione hydrolase: frmB (B21_00313), yeiG (B21_02042).
Formaldehyde => Formate. S-(Hydroxymethyl)glutathione + NAD+ <=> S-Formylglutathione + NADH + H+ (R06983, EC 1.1.1.284). Catalysed by S-(hydroxymethyl)glutathione dehydrogenase / alcohol dehydrogenase: frmA (B21_00314).

Modules complete in this genome:
Serine biosynthesis, glycerate-3P => serine (M00020)
Cysteine biosynthesis, serine => cysteine (M00021)
Citrate cycle, first carbon oxidation, oxaloacetate => 2-oxoglutarate (M00010)
Citrate cycle, second carbon oxidation, 2-oxoglutarate => oxaloacetate (M00011)
Glyoxylate cycle (M00012)
Glycolysis, core module involving three-carbon compounds (M00002)
PRPP biosynthesis, ribose-5P => PRPP (M00005)
Glycolysis (Embden-Meyerhof pathway), glucose => pyruvate (M00001)
Pentose phosphate pathway, non-oxidative phase, fructose-6P => ribose-5P (M00007)
Citrate cycle (TCA cycle, Krebs cycle) (M00009)
Glycine cleavage system (M00621)
Phosphate acetyltransferase-acetate kinase pathway, acetyl-CoA => acetate (M00579)
CAM (Crassulacean acid metabolism), dark (M00168)
Pyruvate oxidation, pyruvate => acetyl-CoA (M00307)
Methylcitrate cycle (M00982)
